glycine betaine degradation I in Ectocarpus
Subsystem of fwgem Ectocarpus sp6 SP, a genome-scale metabolic model of Ectocarpus. It holds 4 reactions and 7 genes.

reaction | equation | compartment | EC | gene rule | PMID
Trimethylaminoacetate:L-homosysteine S-methyltransferase | L-homocysteine + glycine betaine -> L-methionine + N,N-dimethylglycine | cytosol | - | (Ecto_sp6_S_contig7_15995_1 and Ecto_sp6_S_contig7_15994_1) or (Ecto_sp6_S_contig7_15994_1) or (Ecto_sp6_S_contig7_15995_1) | -
5,10-Methylenetetrahydrofolate:glycine hydroxymethyltransferase | L-serine + a tetrahydrofolate <-> glycine + a 5,10-methylenetetrahydrofolate + H2O | cytosol | - | (Ecto_sp6_S_contig144_3795_1) or (Ecto_sp6_S_contig51_13562_1) or (Ecto_sp6_S_contig115_1691_1) or (Ecto_sp6_S_contig31_9478_1) or (Ecto_sp6_S_contig51_13562_1 and Ecto_sp6_S_contig115_1691_1) | -
RXN-15124 | 2-aminoprop-2-enoate -> 2-iminopropanoate | cytosol | - | - | -
RXN-15127 | 2-iminopropanoate + H2O -> pyruvate + ammonium | cytosol | - | Ecto_sp6_S_contig75_16571_1 | -

Genes: Ecto_sp6_S_contig7_15995_1, Ecto_sp6_S_contig7_15994_1, Ecto_sp6_S_contig144_3795_1, Ecto_sp6_S_contig51_13562_1, Ecto_sp6_S_contig115_1691_1, Ecto_sp6_S_contig31_9478_1, Ecto_sp6_S_contig75_16571_1